One subsystem of ecModel (SysBioChalmers/EnzymeConstrained_humanModels), a genome-scale metabolic model of Homo sapiens: 74 reactions and 15 genes (part 2 of 2).

reaction | equation | compartment | EC | gene rule | PMID
(No8) | 1.7806e-06 prot_O60911 [extracellular] + pmet_HMR_5274 [lysosome] => 203 ADP [lysosome] + 30 alanine [lysosome] + 9 arginine [lysosome] + 21 asparagine [lysosome] + 25 aspartate [lysosome] + 12 cysteine [lysosome] + 25 glutamate [lysosome] + 17 glutamine [lysosome] + 31 glycine [lysosome] + 13 histidine [lysosome] + 18 isoleucine [lysosome] + 31 leucine [lysosome] + 35 lysine [lysosome] + 5 methionine [lysosome] + 8 phenylalanine [lysosome] + 203 Pi [lysosome] + 21 proline [lysosome] + 18 serine [lysosome] + 22 threonine [lysosome] + 8 tryptophan [lysosome] + 21 tyrosine [lysosome] + 36 valine [lysosome] | several | - | CTSV | -
(No9) | 3.0525e-06 prot_P43235 [extracellular] + pmet_HMR_5274 [lysosome] => 203 ADP [lysosome] + 30 alanine [lysosome] + 9 arginine [lysosome] + 21 asparagine [lysosome] + 25 aspartate [lysosome] + 12 cysteine [lysosome] + 25 glutamate [lysosome] + 17 glutamine [lysosome] + 31 glycine [lysosome] + 13 histidine [lysosome] + 18 isoleucine [lysosome] + 31 leucine [lysosome] + 35 lysine [lysosome] + 5 methionine [lysosome] + 8 phenylalanine [lysosome] + 203 Pi [lysosome] + 21 proline [lysosome] + 18 serine [lysosome] + 22 threonine [lysosome] + 8 tryptophan [lysosome] + 21 tyrosine [lysosome] + 36 valine [lysosome] | several | - | CTSK | -
(No10) | 6.3131e-06 prot_P25774 [extracellular] + pmet_HMR_5274 [lysosome] => 203 ADP [lysosome] + 30 alanine [lysosome] + 9 arginine [lysosome] + 21 asparagine [lysosome] + 25 aspartate [lysosome] + 12 cysteine [lysosome] + 25 glutamate [lysosome] + 17 glutamine [lysosome] + 31 glycine [lysosome] + 13 histidine [lysosome] + 18 isoleucine [lysosome] + 31 leucine [lysosome] + 35 lysine [lysosome] + 5 methionine [lysosome] + 8 phenylalanine [lysosome] + 203 Pi [lysosome] + 21 proline [lysosome] + 18 serine [lysosome] + 22 threonine [lysosome] + 8 tryptophan [lysosome] + 21 tyrosine [lysosome] + 36 valine [lysosome] | several | - | CTSS | -
(No11) | 7.6313e-07 prot_P07858 [extracellular] + pmet_HMR_5274 [lysosome] => 203 ADP [lysosome] + 30 alanine [lysosome] + 9 arginine [lysosome] + 21 asparagine [lysosome] + 25 aspartate [lysosome] + 12 cysteine [lysosome] + 25 glutamate [lysosome] + 17 glutamine [lysosome] + 31 glycine [lysosome] + 13 histidine [lysosome] + 18 isoleucine [lysosome] + 31 leucine [lysosome] + 35 lysine [lysosome] + 5 methionine [lysosome] + 8 phenylalanine [lysosome] + 203 Pi [lysosome] + 21 proline [lysosome] + 18 serine [lysosome] + 22 threonine [lysosome] + 8 tryptophan [lysosome] + 21 tyrosine [lysosome] + 36 valine [lysosome] | several | - | CTSB | -
(No12) | 6.6677e-06 prot_O14773 [extracellular] + pmet_HMR_5274 [lysosome] => 203 ADP [lysosome] + 30 alanine [lysosome] + 9 arginine [lysosome] + 21 asparagine [lysosome] + 25 aspartate [lysosome] + 12 cysteine [lysosome] + 25 glutamate [lysosome] + 17 glutamine [lysosome] + 31 glycine [lysosome] + 13 histidine [lysosome] + 18 isoleucine [lysosome] + 31 leucine [lysosome] + 35 lysine [lysosome] + 5 methionine [lysosome] + 8 phenylalanine [lysosome] + 203 Pi [lysosome] + 21 proline [lysosome] + 18 serine [lysosome] + 22 threonine [lysosome] + 8 tryptophan [lysosome] + 21 tyrosine [lysosome] + 36 valine [lysosome] | several | - | TPP1 | -
(No13) | 7.6313e-07 prot_P43234 [extracellular] + pmet_HMR_5274 [lysosome] => 203 ADP [lysosome] + 30 alanine [lysosome] + 9 arginine [lysosome] + 21 asparagine [lysosome] + 25 aspartate [lysosome] + 12 cysteine [lysosome] + 25 glutamate [lysosome] + 17 glutamine [lysosome] + 31 glycine [lysosome] + 13 histidine [lysosome] + 18 isoleucine [lysosome] + 31 leucine [lysosome] + 35 lysine [lysosome] + 5 methionine [lysosome] + 8 phenylalanine [lysosome] + 203 Pi [lysosome] + 21 proline [lysosome] + 18 serine [lysosome] + 22 threonine [lysosome] + 8 tryptophan [lysosome] + 21 tyrosine [lysosome] + 36 valine [lysosome] | several | - | CTSO | -
(arm) | apoE + 158 ATP + 158 H2O => pmet_HMR_5282 | lysosome | - | CTSA or LGMN or CTSZ or CTSH or CTSC or CTSD or CTSL or CTSV or CTSK or CTSS or CTSB or TPP1 or CTSO | -
(No1) | 1.5632e-07 prot_P10619 [extracellular] + pmet_HMR_5282 [lysosome] => 158 ADP [lysosome] + 39 alanine [lysosome] + 34 arginine [lysosome] + asparagine [lysosome] + 11 aspartate [lysosome] + 2 cysteine [lysosome] + 40 glutamate [lysosome] + 32 glutamine [lysosome] + 18 glycine [lysosome] + 2 histidine [lysosome] + 2 isoleucine [lysosome] + 41 leucine [lysosome] + 13 lysine [lysosome] + 8 methionine [lysosome] + 4 phenylalanine [lysosome] + 158 Pi [lysosome] + 8 proline [lysosome] + 14 serine [lysosome] + 12 threonine [lysosome] + 8 tryptophan [lysosome] + 4 tyrosine [lysosome] + 24 valine [lysosome] | several | - | CTSA | -
(No2) | 6.0386e-06 prot_Q99538 [extracellular] + pmet_HMR_5282 [lysosome] => 158 ADP [lysosome] + 39 alanine [lysosome] + 34 arginine [lysosome] + asparagine [lysosome] + 11 aspartate [lysosome] + 2 cysteine [lysosome] + 40 glutamate [lysosome] + 32 glutamine [lysosome] + 18 glycine [lysosome] + 2 histidine [lysosome] + 2 isoleucine [lysosome] + 41 leucine [lysosome] + 13 lysine [lysosome] + 8 methionine [lysosome] + 4 phenylalanine [lysosome] + 158 Pi [lysosome] + 8 proline [lysosome] + 14 serine [lysosome] + 12 threonine [lysosome] + 8 tryptophan [lysosome] + 4 tyrosine [lysosome] + 24 valine [lysosome] | several | - | LGMN | -
(No3) | 4.5687e-05 prot_Q9UBR2 [extracellular] + pmet_HMR_5282 [lysosome] => 158 ADP [lysosome] + 39 alanine [lysosome] + 34 arginine [lysosome] + asparagine [lysosome] + 11 aspartate [lysosome] + 2 cysteine [lysosome] + 40 glutamate [lysosome] + 32 glutamine [lysosome] + 18 glycine [lysosome] + 2 histidine [lysosome] + 2 isoleucine [lysosome] + 41 leucine [lysosome] + 13 lysine [lysosome] + 8 methionine [lysosome] + 4 phenylalanine [lysosome] + 158 Pi [lysosome] + 8 proline [lysosome] + 14 serine [lysosome] + 12 threonine [lysosome] + 8 tryptophan [lysosome] + 4 tyrosine [lysosome] + 24 valine [lysosome] | several | - | CTSZ | -
(No4) | 0.00010979 prot_P09668 [extracellular] + pmet_HMR_5282 [lysosome] => 158 ADP [lysosome] + 39 alanine [lysosome] + 34 arginine [lysosome] + asparagine [lysosome] + 11 aspartate [lysosome] + 2 cysteine [lysosome] + 40 glutamate [lysosome] + 32 glutamine [lysosome] + 18 glycine [lysosome] + 2 histidine [lysosome] + 2 isoleucine [lysosome] + 41 leucine [lysosome] + 13 lysine [lysosome] + 8 methionine [lysosome] + 4 phenylalanine [lysosome] + 158 Pi [lysosome] + 8 proline [lysosome] + 14 serine [lysosome] + 12 threonine [lysosome] + 8 tryptophan [lysosome] + 4 tyrosine [lysosome] + 24 valine [lysosome] | several | - | CTSH | -
(No5) | 9.4805e-07 prot_P53634 [extracellular] + pmet_HMR_5282 [lysosome] => 158 ADP [lysosome] + 39 alanine [lysosome] + 34 arginine [lysosome] + asparagine [lysosome] + 11 aspartate [lysosome] + 2 cysteine [lysosome] + 40 glutamate [lysosome] + 32 glutamine [lysosome] + 18 glycine [lysosome] + 2 histidine [lysosome] + 2 isoleucine [lysosome] + 41 leucine [lysosome] + 13 lysine [lysosome] + 8 methionine [lysosome] + 4 phenylalanine [lysosome] + 158 Pi [lysosome] + 8 proline [lysosome] + 14 serine [lysosome] + 12 threonine [lysosome] + 8 tryptophan [lysosome] + 4 tyrosine [lysosome] + 24 valine [lysosome] | several | - | CTSC | -
(No6) | 8.8464e-06 prot_P07339 [extracellular] + pmet_HMR_5282 [lysosome] => 158 ADP [lysosome] + 39 alanine [lysosome] + 34 arginine [lysosome] + asparagine [lysosome] + 11 aspartate [lysosome] + 2 cysteine [lysosome] + 40 glutamate [lysosome] + 32 glutamine [lysosome] + 18 glycine [lysosome] + 2 histidine [lysosome] + 2 isoleucine [lysosome] + 41 leucine [lysosome] + 13 lysine [lysosome] + 8 methionine [lysosome] + 4 phenylalanine [lysosome] + 158 Pi [lysosome] + 8 proline [lysosome] + 14 serine [lysosome] + 12 threonine [lysosome] + 8 tryptophan [lysosome] + 4 tyrosine [lysosome] + 24 valine [lysosome] | several | - | CTSD | -
(No7) | 5.5556e-06 prot_P07711 [extracellular] + pmet_HMR_5282 [lysosome] => 158 ADP [lysosome] + 39 alanine [lysosome] + 34 arginine [lysosome] + asparagine [lysosome] + 11 aspartate [lysosome] + 2 cysteine [lysosome] + 40 glutamate [lysosome] + 32 glutamine [lysosome] + 18 glycine [lysosome] + 2 histidine [lysosome] + 2 isoleucine [lysosome] + 41 leucine [lysosome] + 13 lysine [lysosome] + 8 methionine [lysosome] + 4 phenylalanine [lysosome] + 158 Pi [lysosome] + 8 proline [lysosome] + 14 serine [lysosome] + 12 threonine [lysosome] + 8 tryptophan [lysosome] + 4 tyrosine [lysosome] + 24 valine [lysosome] | several | - | CTSL | -
(No8) | 1.7806e-06 prot_O60911 [extracellular] + pmet_HMR_5282 [lysosome] => 158 ADP [lysosome] + 39 alanine [lysosome] + 34 arginine [lysosome] + asparagine [lysosome] + 11 aspartate [lysosome] + 2 cysteine [lysosome] + 40 glutamate [lysosome] + 32 glutamine [lysosome] + 18 glycine [lysosome] + 2 histidine [lysosome] + 2 isoleucine [lysosome] + 41 leucine [lysosome] + 13 lysine [lysosome] + 8 methionine [lysosome] + 4 phenylalanine [lysosome] + 158 Pi [lysosome] + 8 proline [lysosome] + 14 serine [lysosome] + 12 threonine [lysosome] + 8 tryptophan [lysosome] + 4 tyrosine [lysosome] + 24 valine [lysosome] | several | - | CTSV | -
(No9) | 3.0525e-06 prot_P43235 [extracellular] + pmet_HMR_5282 [lysosome] => 158 ADP [lysosome] + 39 alanine [lysosome] + 34 arginine [lysosome] + asparagine [lysosome] + 11 aspartate [lysosome] + 2 cysteine [lysosome] + 40 glutamate [lysosome] + 32 glutamine [lysosome] + 18 glycine [lysosome] + 2 histidine [lysosome] + 2 isoleucine [lysosome] + 41 leucine [lysosome] + 13 lysine [lysosome] + 8 methionine [lysosome] + 4 phenylalanine [lysosome] + 158 Pi [lysosome] + 8 proline [lysosome] + 14 serine [lysosome] + 12 threonine [lysosome] + 8 tryptophan [lysosome] + 4 tyrosine [lysosome] + 24 valine [lysosome] | several | - | CTSK | -
(No10) | 6.3131e-06 prot_P25774 [extracellular] + pmet_HMR_5282 [lysosome] => 158 ADP [lysosome] + 39 alanine [lysosome] + 34 arginine [lysosome] + asparagine [lysosome] + 11 aspartate [lysosome] + 2 cysteine [lysosome] + 40 glutamate [lysosome] + 32 glutamine [lysosome] + 18 glycine [lysosome] + 2 histidine [lysosome] + 2 isoleucine [lysosome] + 41 leucine [lysosome] + 13 lysine [lysosome] + 8 methionine [lysosome] + 4 phenylalanine [lysosome] + 158 Pi [lysosome] + 8 proline [lysosome] + 14 serine [lysosome] + 12 threonine [lysosome] + 8 tryptophan [lysosome] + 4 tyrosine [lysosome] + 24 valine [lysosome] | several | - | CTSS | -
(No11) | 7.6313e-07 prot_P07858 [extracellular] + pmet_HMR_5282 [lysosome] => 158 ADP [lysosome] + 39 alanine [lysosome] + 34 arginine [lysosome] + asparagine [lysosome] + 11 aspartate [lysosome] + 2 cysteine [lysosome] + 40 glutamate [lysosome] + 32 glutamine [lysosome] + 18 glycine [lysosome] + 2 histidine [lysosome] + 2 isoleucine [lysosome] + 41 leucine [lysosome] + 13 lysine [lysosome] + 8 methionine [lysosome] + 4 phenylalanine [lysosome] + 158 Pi [lysosome] + 8 proline [lysosome] + 14 serine [lysosome] + 12 threonine [lysosome] + 8 tryptophan [lysosome] + 4 tyrosine [lysosome] + 24 valine [lysosome] | several | - | CTSB | -
(No12) | 6.6677e-06 prot_O14773 [extracellular] + pmet_HMR_5282 [lysosome] => 158 ADP [lysosome] + 39 alanine [lysosome] + 34 arginine [lysosome] + asparagine [lysosome] + 11 aspartate [lysosome] + 2 cysteine [lysosome] + 40 glutamate [lysosome] + 32 glutamine [lysosome] + 18 glycine [lysosome] + 2 histidine [lysosome] + 2 isoleucine [lysosome] + 41 leucine [lysosome] + 13 lysine [lysosome] + 8 methionine [lysosome] + 4 phenylalanine [lysosome] + 158 Pi [lysosome] + 8 proline [lysosome] + 14 serine [lysosome] + 12 threonine [lysosome] + 8 tryptophan [lysosome] + 4 tyrosine [lysosome] + 24 valine [lysosome] | several | - | TPP1 | -
(No13) | 7.6313e-07 prot_P43234 [extracellular] + pmet_HMR_5282 [lysosome] => 158 ADP [lysosome] + 39 alanine [lysosome] + 34 arginine [lysosome] + asparagine [lysosome] + 11 aspartate [lysosome] + 2 cysteine [lysosome] + 40 glutamate [lysosome] + 32 glutamine [lysosome] + 18 glycine [lysosome] + 2 histidine [lysosome] + 2 isoleucine [lysosome] + 41 leucine [lysosome] + 13 lysine [lysosome] + 8 methionine [lysosome] + 4 phenylalanine [lysosome] + 158 Pi [lysosome] + 8 proline [lysosome] + 14 serine [lysosome] + 12 threonine [lysosome] + 8 tryptophan [lysosome] + 4 tyrosine [lysosome] + 24 valine [lysosome] | several | - | CTSO | -
(arm) | apoA1 + 133 ATP + 133 H2O => pmet_HMR_5284 | lysosome | - | CTSA or LGMN or CTSZ or CTSH or CTSC or CTSD or CTSL or CTSV or CTSK or CTSS or CTSB or TPP1 or CTSO | -
(No1) | 1.5632e-07 prot_P10619 [extracellular] + pmet_HMR_5284 [lysosome] => 133 ADP [lysosome] + 23 alanine [lysosome] + 17 arginine [lysosome] + 5 asparagine [lysosome] + 16 aspartate [lysosome] + 30 glutamate [lysosome] + 19 glutamine [lysosome] + 11 glycine [lysosome] + 6 histidine [lysosome] + 41 leucine [lysosome] + 22 lysine [lysosome] + 4 methionine [lysosome] + 8 phenylalanine [lysosome] + 133 Pi [lysosome] + 10 proline [lysosome] + 16 serine [lysosome] + 12 threonine [lysosome] + 5 tryptophan [lysosome] + 7 tyrosine [lysosome] + 15 valine [lysosome] | several | - | CTSA | -
(No2) | 6.0386e-06 prot_Q99538 [extracellular] + pmet_HMR_5284 [lysosome] => 133 ADP [lysosome] + 23 alanine [lysosome] + 17 arginine [lysosome] + 5 asparagine [lysosome] + 16 aspartate [lysosome] + 30 glutamate [lysosome] + 19 glutamine [lysosome] + 11 glycine [lysosome] + 6 histidine [lysosome] + 41 leucine [lysosome] + 22 lysine [lysosome] + 4 methionine [lysosome] + 8 phenylalanine [lysosome] + 133 Pi [lysosome] + 10 proline [lysosome] + 16 serine [lysosome] + 12 threonine [lysosome] + 5 tryptophan [lysosome] + 7 tyrosine [lysosome] + 15 valine [lysosome] | several | - | LGMN | -
(No3) | 4.5687e-05 prot_Q9UBR2 [extracellular] + pmet_HMR_5284 [lysosome] => 133 ADP [lysosome] + 23 alanine [lysosome] + 17 arginine [lysosome] + 5 asparagine [lysosome] + 16 aspartate [lysosome] + 30 glutamate [lysosome] + 19 glutamine [lysosome] + 11 glycine [lysosome] + 6 histidine [lysosome] + 41 leucine [lysosome] + 22 lysine [lysosome] + 4 methionine [lysosome] + 8 phenylalanine [lysosome] + 133 Pi [lysosome] + 10 proline [lysosome] + 16 serine [lysosome] + 12 threonine [lysosome] + 5 tryptophan [lysosome] + 7 tyrosine [lysosome] + 15 valine [lysosome] | several | - | CTSZ | -
(No4) | 0.00010979 prot_P09668 [extracellular] + pmet_HMR_5284 [lysosome] => 133 ADP [lysosome] + 23 alanine [lysosome] + 17 arginine [lysosome] + 5 asparagine [lysosome] + 16 aspartate [lysosome] + 30 glutamate [lysosome] + 19 glutamine [lysosome] + 11 glycine [lysosome] + 6 histidine [lysosome] + 41 leucine [lysosome] + 22 lysine [lysosome] + 4 methionine [lysosome] + 8 phenylalanine [lysosome] + 133 Pi [lysosome] + 10 proline [lysosome] + 16 serine [lysosome] + 12 threonine [lysosome] + 5 tryptophan [lysosome] + 7 tyrosine [lysosome] + 15 valine [lysosome] | several | - | CTSH | -
(No5) | 9.4805e-07 prot_P53634 [extracellular] + pmet_HMR_5284 [lysosome] => 133 ADP [lysosome] + 23 alanine [lysosome] + 17 arginine [lysosome] + 5 asparagine [lysosome] + 16 aspartate [lysosome] + 30 glutamate [lysosome] + 19 glutamine [lysosome] + 11 glycine [lysosome] + 6 histidine [lysosome] + 41 leucine [lysosome] + 22 lysine [lysosome] + 4 methionine [lysosome] + 8 phenylalanine [lysosome] + 133 Pi [lysosome] + 10 proline [lysosome] + 16 serine [lysosome] + 12 threonine [lysosome] + 5 tryptophan [lysosome] + 7 tyrosine [lysosome] + 15 valine [lysosome] | several | - | CTSC | -
(No6) | 8.8464e-06 prot_P07339 [extracellular] + pmet_HMR_5284 [lysosome] => 133 ADP [lysosome] + 23 alanine [lysosome] + 17 arginine [lysosome] + 5 asparagine [lysosome] + 16 aspartate [lysosome] + 30 glutamate [lysosome] + 19 glutamine [lysosome] + 11 glycine [lysosome] + 6 histidine [lysosome] + 41 leucine [lysosome] + 22 lysine [lysosome] + 4 methionine [lysosome] + 8 phenylalanine [lysosome] + 133 Pi [lysosome] + 10 proline [lysosome] + 16 serine [lysosome] + 12 threonine [lysosome] + 5 tryptophan [lysosome] + 7 tyrosine [lysosome] + 15 valine [lysosome] | several | - | CTSD | -
(No7) | 5.5556e-06 prot_P07711 [extracellular] + pmet_HMR_5284 [lysosome] => 133 ADP [lysosome] + 23 alanine [lysosome] + 17 arginine [lysosome] + 5 asparagine [lysosome] + 16 aspartate [lysosome] + 30 glutamate [lysosome] + 19 glutamine [lysosome] + 11 glycine [lysosome] + 6 histidine [lysosome] + 41 leucine [lysosome] + 22 lysine [lysosome] + 4 methionine [lysosome] + 8 phenylalanine [lysosome] + 133 Pi [lysosome] + 10 proline [lysosome] + 16 serine [lysosome] + 12 threonine [lysosome] + 5 tryptophan [lysosome] + 7 tyrosine [lysosome] + 15 valine [lysosome] | several | - | CTSL | -
(No8) | 1.7806e-06 prot_O60911 [extracellular] + pmet_HMR_5284 [lysosome] => 133 ADP [lysosome] + 23 alanine [lysosome] + 17 arginine [lysosome] + 5 asparagine [lysosome] + 16 aspartate [lysosome] + 30 glutamate [lysosome] + 19 glutamine [lysosome] + 11 glycine [lysosome] + 6 histidine [lysosome] + 41 leucine [lysosome] + 22 lysine [lysosome] + 4 methionine [lysosome] + 8 phenylalanine [lysosome] + 133 Pi [lysosome] + 10 proline [lysosome] + 16 serine [lysosome] + 12 threonine [lysosome] + 5 tryptophan [lysosome] + 7 tyrosine [lysosome] + 15 valine [lysosome] | several | - | CTSV | -
(No9) | 3.0525e-06 prot_P43235 [extracellular] + pmet_HMR_5284 [lysosome] => 133 ADP [lysosome] + 23 alanine [lysosome] + 17 arginine [lysosome] + 5 asparagine [lysosome] + 16 aspartate [lysosome] + 30 glutamate [lysosome] + 19 glutamine [lysosome] + 11 glycine [lysosome] + 6 histidine [lysosome] + 41 leucine [lysosome] + 22 lysine [lysosome] + 4 methionine [lysosome] + 8 phenylalanine [lysosome] + 133 Pi [lysosome] + 10 proline [lysosome] + 16 serine [lysosome] + 12 threonine [lysosome] + 5 tryptophan [lysosome] + 7 tyrosine [lysosome] + 15 valine [lysosome] | several | - | CTSK | -
(No10) | 6.3131e-06 prot_P25774 [extracellular] + pmet_HMR_5284 [lysosome] => 133 ADP [lysosome] + 23 alanine [lysosome] + 17 arginine [lysosome] + 5 asparagine [lysosome] + 16 aspartate [lysosome] + 30 glutamate [lysosome] + 19 glutamine [lysosome] + 11 glycine [lysosome] + 6 histidine [lysosome] + 41 leucine [lysosome] + 22 lysine [lysosome] + 4 methionine [lysosome] + 8 phenylalanine [lysosome] + 133 Pi [lysosome] + 10 proline [lysosome] + 16 serine [lysosome] + 12 threonine [lysosome] + 5 tryptophan [lysosome] + 7 tyrosine [lysosome] + 15 valine [lysosome] | several | - | CTSS | -
(No11) | 7.6313e-07 prot_P07858 [extracellular] + pmet_HMR_5284 [lysosome] => 133 ADP [lysosome] + 23 alanine [lysosome] + 17 arginine [lysosome] + 5 asparagine [lysosome] + 16 aspartate [lysosome] + 30 glutamate [lysosome] + 19 glutamine [lysosome] + 11 glycine [lysosome] + 6 histidine [lysosome] + 41 leucine [lysosome] + 22 lysine [lysosome] + 4 methionine [lysosome] + 8 phenylalanine [lysosome] + 133 Pi [lysosome] + 10 proline [lysosome] + 16 serine [lysosome] + 12 threonine [lysosome] + 5 tryptophan [lysosome] + 7 tyrosine [lysosome] + 15 valine [lysosome] | several | - | CTSB | -
(No12) | 6.6677e-06 prot_O14773 [extracellular] + pmet_HMR_5284 [lysosome] => 133 ADP [lysosome] + 23 alanine [lysosome] + 17 arginine [lysosome] + 5 asparagine [lysosome] + 16 aspartate [lysosome] + 30 glutamate [lysosome] + 19 glutamine [lysosome] + 11 glycine [lysosome] + 6 histidine [lysosome] + 41 leucine [lysosome] + 22 lysine [lysosome] + 4 methionine [lysosome] + 8 phenylalanine [lysosome] + 133 Pi [lysosome] + 10 proline [lysosome] + 16 serine [lysosome] + 12 threonine [lysosome] + 5 tryptophan [lysosome] + 7 tyrosine [lysosome] + 15 valine [lysosome] | several | - | TPP1 | -
(No13) | 7.6313e-07 prot_P43234 [extracellular] + pmet_HMR_5284 [lysosome] => 133 ADP [lysosome] + 23 alanine [lysosome] + 17 arginine [lysosome] + 5 asparagine [lysosome] + 16 aspartate [lysosome] + 30 glutamate [lysosome] + 19 glutamine [lysosome] + 11 glycine [lysosome] + 6 histidine [lysosome] + 41 leucine [lysosome] + 22 lysine [lysosome] + 4 methionine [lysosome] + 8 phenylalanine [lysosome] + 133 Pi [lysosome] + 10 proline [lysosome] + 16 serine [lysosome] + 12 threonine [lysosome] + 5 tryptophan [lysosome] + 7 tyrosine [lysosome] + 15 valine [lysosome] | several | - | CTSO | -
(arm) | 175 ATP + glycogenin + 175 H2O => pmet_HMR_5288 | cytosol | - | HACD1 or HACD2 | -
(No1) | pmet_HMR_5288 [cytosol] + 6.6138e-11 prot_B0YJ81 [extracellular] => 175 ADP [cytosol] + 22 alanine [cytosol] + 12 arginine [cytosol] + 12 asparagine [cytosol] + 26 aspartate [cytosol] + 6 cysteine [cytosol] + 15 glutamate [cytosol] + 14 glutamine [cytosol] + 18 glycine [cytosol] + 9 histidine [cytosol] + 12 isoleucine [cytosol] + 39 leucine [cytosol] + 18 lysine [cytosol] + 8 methionine [cytosol] + 20 phenylalanine [cytosol] + 175 Pi [cytosol] + 15 proline [cytosol] + 31 serine [cytosol] + 25 threonine [cytosol] + 7 tryptophan [cytosol] + 13 tyrosine [cytosol] + 28 valine [cytosol] | several | - | HACD1 | -
(No2) | pmet_HMR_5288 [cytosol] + 6.6138e-11 prot_Q6Y1H2 [extracellular] => 175 ADP [cytosol] + 22 alanine [cytosol] + 12 arginine [cytosol] + 12 asparagine [cytosol] + 26 aspartate [cytosol] + 6 cysteine [cytosol] + 15 glutamate [cytosol] + 14 glutamine [cytosol] + 18 glycine [cytosol] + 9 histidine [cytosol] + 12 isoleucine [cytosol] + 39 leucine [cytosol] + 18 lysine [cytosol] + 8 methionine [cytosol] + 20 phenylalanine [cytosol] + 175 Pi [cytosol] + 15 proline [cytosol] + 31 serine [cytosol] + 25 threonine [cytosol] + 7 tryptophan [cytosol] + 13 tyrosine [cytosol] + 28 valine [cytosol] | several | - | HACD2 | -

Subsystem: Protein degradation